Lipopolysaccharide biosynthesis in Fusobacterium nucleatum subsp. animalis 7_1
Subsystem of AGORA 1.03 Fusobacterium nucleatum subsp. animalis 7_1, a genome-scale metabolic model of Fusobacterium nucleatum subsp. animalis 7_1. It holds 17 reactions and 21 genes.

- ATP + D-Glycero-D-manno-heptose 1-phosphate + H+ -> ADP-D-glycero-D-manno-heptose + Diphosphate in the cytosol. D-glycero-D-manno-hepose 1-phosphate adenyltransferase (EC 2.7.7.70), encoded by 457405.3.peg.1454 or 457405.3.peg.273.
- ADP-D-glycero-D-manno-heptose -> ADP-L-glycero-D-manno-heptose in the cytosol. ADP-D-glycero-D-manno-heptose epimerase (EC 5.1.3.20), encoded by 457405.3.peg.1999.
- ADP-L-glycero-D-manno-heptose + heptosyl-kdo2-lipidA -> ADP + H+ + heptosyl-heptosyl-kdo2-lipidA in the cytosol. heptosyltransferase II (LPS core synthesis) (EC 2), encoded by 457405.3.peg.839 and 457405.3.peg.841 and 457405.3.peg.842.
- ATP + heptosyl-phospho-heptosyl-heptosyl-kdo2-lipidA -> ADP + H+ + phospho-heptosyl-phospho-heptosyl-heptosyl-kdo2-lipidA in the cytosol. LPS heptose kinase II (LPS core synthesis), encoded by 457405.3.peg.1346 or 457405.3.peg.840.
- D-Arabinose 5-phosphate + H2O + Phosphoenolpyruvate <-> 3-Deoxy-D-manno-octulosonate 8-phosphate + phosphate in the cytosol. 3-deoxy-D-manno-octulosonic-acid 8-phosphate synthease, reversible, encoded by 457405.3.peg.1356.
- H2O + 3-Deoxy-D-manno-octulosonate 8-phosphate -> 3-Deoxy-D-manno-2-octulosonate + phosphate in the cytosol. 3-deoxy-manno-octulosonate-8-phosphatase (EC 3.1.3.45), encoded by 457405.3.peg.1930.
- CTP + 3-Deoxy-D-manno-2-octulosonate -> CMP-3-deoxy-D-manno-octulosonate + Diphosphate in the cytosol. 3-deoxy-manno-octulosonate cytidylyltransferase (EC 2.7.7.38), encoded by 457405.3.peg.759.
- CMP-3-deoxy-D-manno-octulosonate + KDO-lipid IV(A) <-> CMP + H+ + KDO(2)-lipid IV(A) in the cytosol. 3-deoxy-D-manno-octulosonic acid transferase, encoded by 457405.3.peg.2063.
- Dodecanoyl-ACP (n-C12:0ACP) + KDO(2)-lipid IV(A) -> acyl carrier protein + KDO(2)-lipid IV(A) with laurate in the cytosol. Endotoxin Synthesis (lauroyl transferase) (EC 2.3.1.241), encoded by 457405.3.peg.188.
- CMP-3-deoxy-D-manno-octulosonate + 2,3,23-Tetrakis(beta-hydroxymyristoyl)-D-glucosaminyl-1,6-beta-D-glucosamine 1,4-bisphosphate -> CMP + H+ + KDO-lipid IV(A) in the cytosol. 3-deoxy-D-manno-octulosonic acid transferase (EC 2.4.99.12), encoded by 457405.3.peg.2063.
- Sedoheptulose 7-phosphate <-> D-Glycero-D-manno-heptose 7-phosphate in the cytosol. sedoheptulose 7-phosphate isomerase (reversible), encoded by 457405.3.peg.878.
- ATP + D-Glycero-D-manno-heptose 7-phosphate -> ADP + D-Glycero-D-manno-heptose 1,7-bisphosphate + H+ in the cytosol. D-glycero-D-manno-heptose 7-phosphate kinase, encoded by 457405.3.peg.1454 or 457405.3.peg.273.
- dTDP-4-dehydro-6-deoxy-L-mannose(2-) + H+ + NADPH <-> dTDP-L-rhamnose + NADP+ in the cytosol. dTDP-4-dehydrorhamnose reductase, reversible, encoded by 457405.3.peg.2002.
- H2O + UDP-3-O-(3-hydroxytetradecanoyl)-N-acetylglucosamine -> acetate + UDP-3-O-(3-hydroxytetradecanoyl)-D-glucosamine in the cytosol. UDP-3-O-acetylglucosamine deacetylase (EC 3.5.1.108), encoded by 457405.3.peg.796.
- (R)-3-Hydroxytetradecanoyl-[acyl-carrier protein] + UDP-3-O-(3-hydroxytetradecanoyl)-D-glucosamine -> acyl carrier protein + H+ + UDP-2,3-bis(3-hydroxytetradecanoyl)glucosamine in the cytosol. UDP-3-O-(3-hydroxymyristoyl)glucosamine acyltransferase (EC 2.3.1.191), encoded by 457405.3.peg.1546 or (457405.3.peg.2012 and 457405.3.peg.2014).
- 2,3-Bis(3-hydroxytetradecanoyl)-beta-D-glucosaminyl 1-phosphate + UDP-2,3-bis(3-hydroxytetradecanoyl)glucosamine -> H+ + Lipid A Disaccharide + UDP in the cytosol. Lipid A disaccaride synthase (EC 2.4.1.182), encoded by 457405.3.peg.792.
- ATP + Lipid A Disaccharide -> ADP + H+ + 2,3,23-Tetrakis(beta-hydroxymyristoyl)-D-glucosaminyl-1,6-beta-D-glucosamine 1,4-bisphosphate in the cytosol. Tetraacyldisaccharide 4kinase (EC 2.7.1.130), encoded by 457405.3.peg.644.